One subsystem of Path2Models BMID000000140626, a genome-scale metabolic model of Ethanoligenens harbinense (strain DSM 18485 / JCM 12961 / CGMCC 1.5033 / YUAN-3): 1 reaction and 2 genes.
The model assigns no subsystems; reactions are grouped by the KEGG pathway of their KEGG reaction, so a group may be only a fragment of its pathway. Arrows are two-way because the pipeline did not curate directions.

- sedoheptulose 7-phosphate(2-) + 1-deoxy-1-imino-D-erythrose 4-phosphate <-> 3-amino-3-deoxy-D-fructose 6-phosphate + D-ribose 5-phosphate in the intracellular. sedoheptulose-7-phosphate:D-glyceraldehyde-3-phosphate glycolaldehydetransferase (EC 2.2.1.-, 2.2.1.1), encoded by Ethha_0705 or Ethha_0706.

Genes: Ethha_0705, Ethha_0706

Subsystem: Biosynthesis of ansamycins